One subsystem of iML1515_plus_SACA (klamt-lab/SACA_calculations), a genome-scale metabolic model of Escherichia coli str. K-12 substr. MG1655: 43 reactions and 16 genes.
The model file names no subsystems; reactions are grouped by the subsystem or pathway that their identifiers have in BiGG, VMH, KEGG or MetaCyc, so a group may be only a fragment of its pathway.

1. Acyl-CoA dehydrogenase (octadecanoyl-CoA)
   Flavin adenine dinucleotide oxidized + Stearoyl-CoA (n-C18:0CoA) <-> Flavin adenine dinucleotide reduced + Trans-Octadec-2-enoyl-CoA  (cytosol)
   Genes: fadE

2. 3-hydroxyacyl-CoA dehydratase (3-hydroxyoctadecanoyl-CoA), EC 4.2.1.134, 4.2.1.17
   (S)-3-Hydroxyoctadecanoyl-CoA <-> H2O + Trans-Octadec-2-enoyl-CoA  (cytosol)
   Genes: fadB

3. 3-cis-2-trans-enoyl-CoA isomerase, EC 5.3.3.8
   Octadecenoyl-CoA (n-C18:1CoA) <-> Trans-Octadec-2-enoyl-CoA  (cytosol)
   Genes: fadB

4. Acyl-CoA dehydrogenase (dodecanoyl-CoA), EC 1.3.99.3, 1.3.99.-, 1.3.3.6, 1.3.8.8, 1.3.8.7
   Dodecanoyl-CoA (n-C12:0CoA) + Flavin adenine dinucleotide oxidized <-> Trans-Dodec-2-enoyl-CoA + Flavin adenine dinucleotide reduced  (cytosol)
   Genes: fadE

5. 3-hydroxyacyl-CoA dehydratase (3-hydroxydodecanoyl-CoA), EC 4.2.1.17, 4.2.1.74
   (S)-3-Hydroxydodecanoyl-CoA <-> Trans-Dodec-2-enoyl-CoA + H2O  (cytosol)
   Genes: fadB

6. Acyl-CoA dehydrogenase (octanoyl-CoA), EC 1.3.99.3, 1.3.99.-, 1.3.3.6, 1.3.8.8, 1.3.8.7
   Flavin adenine dinucleotide oxidized + Octanoyl-CoA (n-C8:0CoA) <-> Flavin adenine dinucleotide reduced + Trans-Oct-2-enoyl-CoA  (cytosol)
   Genes: fadE

7. 3-hydroxyacyl-CoA dehydratase (3-hydroxyoctanoyl-CoA), EC 4.2.1.17, 4.2.1.74
   (S)-3-Hydroxyoctanoyl-CoA <-> H2O + Trans-Oct-2-enoyl-CoA  (cytosol)
   Genes: fadB

8. Acyl-CoA dehydrogenase (hexanoyl-CoA), EC 1.3.99.3
   Flavin adenine dinucleotide oxidized + Hexanoyl-CoA (n-C6:0CoA) <-> Flavin adenine dinucleotide reduced + Trans-Hex-2-enoyl-CoA  (cytosol)
   Genes: fadE

9. 3-hydroxyacyl-CoA dehydratase (3-hydroxyhexanoyl-CoA), EC 4.2.1.17, 4.2.1.74
   (S)-3-Hydroxyhexanoyl-CoA <-> H2O + Trans-Hex-2-enoyl-CoA  (cytosol)
   Genes: fadB

10. Acyl-CoA dehydrogenase (decanoyl-CoA), EC 1.3.99.3
   Decanoyl-CoA (n-C10:0CoA) + Flavin adenine dinucleotide oxidized <-> Trans-Dec-2-enoyl-CoA + Flavin adenine dinucleotide reduced  (cytosol)
   Genes: fadE

11. 3-hydroxyacyl-CoA dehydratase (3-hydroxydecanoyl-CoA), EC 4.2.1.17, 4.2.1.74
   (S)-3-Hydroxydecanoyl-CoA <-> Trans-Dec-2-enoyl-CoA + H2O  (cytosol)
   Genes: fadB

12. Acyl-CoA dehydrogenase (tetradecanoyl-CoA), EC 1.3.99.3, 1.3.8.9, 1.3.99.-, 1.3.3.6, 1.3.8.8, 1.3.8.7
   Flavin adenine dinucleotide oxidized + Tetradecanoyl-CoA (n-C14:0CoA) <-> Flavin adenine dinucleotide reduced + Trans-Tetradec-2-enoyl-CoA  (cytosol)
   Genes: fadE

13. 3-hydroxyacyl-CoA dehydratase (3-hydroxytetradecanoyl-CoA), EC 4.2.1.17, 4.2.1.74
   (S)-3-Hydroxytetradecanoyl-CoA <-> H2O + Trans-Tetradec-2-enoyl-CoA  (cytosol)
   Genes: fadB

14. 3-cis-2-trans-enoyl-CoA isomerase, EC 5.3.3.8
   Tetradecenoyl-CoA (n-C14:1CoA) <-> Trans-Tetradec-2-enoyl-CoA  (cytosol)
   Genes: fadB

15. 3-hydroxyacyl-CoA dehydrogenase (3-oxooctadecanoyl-CoA), peroxisomal, EC 1.1.1.35
   3-Oxooctadecanoyl-CoA + H+ + Nicotinamide adenine dinucleotide - reduced <-> (S)-3-Hydroxyoctadecanoyl-CoA + Nicotinamide adenine dinucleotide  (cytosol)
   Genes: fadJ

16. Acetyl-CoA acyltransferase (hexadecanoyl-CoA), (r)
   3-Oxooctadecanoyl-CoA + Coenzyme A <-> Acetyl-CoA + Palmitoyl-CoA (n-C16:0CoA)  (cytosol)
   Genes: fadA

17. Acetyl-CoA carboxylase, EC 6.4.1.2
   Acetyl-CoA + ATP + Bicarbonate -> ADP + H+ + Malonyl CoA + Phosphate  (cytosol)
   Genes: accD and accB and accC and accA

18. Malonyl-CoA-ACP transacylase, EC 2.3.1.85, 2.3.1.86, 2.3.1.0, 2.3.1.39, 2.3.1.-
   Acyl carrier protein + Malonyl CoA <-> Coenzyme A + Malonyl-[acyl-carrier protein]  (cytosol)
   Genes: acpP and fabD

19. Beta-ketoacyl-ACP synthase, EC 2.3.1.180, 2.3.1.85, 2.3.1.86, 2.3.1.179, 2.3.1.-, 2.3.1.41
   Acetyl-ACP + H+ + Malonyl-[acyl-carrier protein] -> Acyl carrier protein + Acetoacetyl-ACP + CO2  (cytosol)
   Genes: fabF

20. Acetyl-CoA ACP transacylase, EC 2.3.1.180, 2.3.1.85, 2.3.1.86, 2.3.1.179, 2.3.1.-, 2.3.1.38, 2.3.1.41
   Acyl carrier protein + Acetyl-CoA <-> Acetyl-ACP + Coenzyme A  (cytosol)
   Genes: acpP and fabH

21. Malonyl-ACP decarboxylase, EC 4.1.1.87
   H+ + Malonyl-[acyl-carrier protein] -> Acetyl-ACP + CO2  (cytosol)
   Genes: fabB

22. Beta-ketoacyl-ACP synthase (2), EC 2.3.1.180
   Acetyl-CoA + H+ + Malonyl-[acyl-carrier protein] -> Acetoacetyl-ACP + CO2 + Coenzyme A  (cytosol)
   Genes: fabH

23. Acetyl-CoA C-acyltransferase (tetradecanoyl-CoA) (r), EC 2.3.1.9, 2.3.1.16, 2.3.1.155
   Acetyl-CoA + Tetradecanoyl-CoA (n-C14:0CoA) <-> 3-Oxohexadecanoyl-CoA + Coenzyme A  (cytosol)
   Genes: fadA

24. 3-hydroxyacyl-CoA dehydrogenase (3-oxohexadecanoyl-CoA), EC 1.1.1.35, 1.1.1.211
   3-Oxohexadecanoyl-CoA + H+ + Nicotinamide adenine dinucleotide - reduced <-> (S)-3-Hydroxyhexadecanoyl-CoA + Nicotinamide adenine dinucleotide  (cytosol)
   Genes: fadB

25. 3-hydroxyacyl-CoA dehydratase (3-hydroxyhexadecanoyl-CoA), EC 4.2.1.17, 4.2.1.74
   (S)-3-Hydroxyhexadecanoyl-CoA <-> H2O + Trans-Hexadec-2-enoyl-CoA  (cytosol)
   Genes: fadB

26. Acyl-CoA dehydrogenase (hexadecanoyl-CoA), EC 1.3.99.3, 1.3.8.9, 1.3.99.-, 1.3.3.6, 1.3.8.8, 1.3.8.7
   Flavin adenine dinucleotide oxidized + Palmitoyl-CoA (n-C16:0CoA) <-> Flavin adenine dinucleotide reduced + Trans-Hexadec-2-enoyl-CoA  (cytosol)
   Genes: fadE

27. 3-cis-2-trans-enoyl-CoA isomerase, EC 5.3.3.8
   Hexadecenoyl-CoA (n-C16:1CoA) <-> Trans-Hexadec-2-enoyl-CoA  (cytosol)
   Genes: fadB

28. Acetyl-CoA C-acyltransferase (butanoyl-CoA) (r), EC 2.3.1.9, 2.3.1.16
   Acetyl-CoA + Butanoyl-CoA <-> 3-Oxohexanoyl-CoA + Coenzyme A  (cytosol)
   Genes: fadA

29. 3-hydroxyacyl-CoA dehydrogenase (3-oxohexanoyl-CoA), EC 1.1.1.35, 1.1.1.211
   3-Oxohexanoyl-CoA + H+ + Nicotinamide adenine dinucleotide - reduced <-> (S)-3-Hydroxyhexanoyl-CoA + Nicotinamide adenine dinucleotide  (cytosol)
   Genes: fadJ

30. Acetyl-CoA C-acyltransferase (hexanoyl-CoA) (r), EC 2.3.1.9
   Acetyl-CoA + Hexanoyl-CoA (n-C6:0CoA) <-> 3-Oxooctanoyl-CoA + Coenzyme A  (cytosol)
   Genes: fadA

31. 3-hydroxyacyl-CoA dehydrogenase (3-oxooctanoyl-CoA), EC 1.1.1.35, 1.1.1.211
   3-Oxooctanoyl-CoA + H+ + Nicotinamide adenine dinucleotide - reduced <-> (S)-3-Hydroxyoctanoyl-CoA + Nicotinamide adenine dinucleotide  (cytosol)
   Genes: fadJ

32. Acetyl-CoA C-acyltransferase (octanoyl-CoA) (r), EC 2.3.1.9, 2.3.1.16
   Acetyl-CoA + Octanoyl-CoA (n-C8:0CoA) <-> 3-Oxodecanoyl-CoA + Coenzyme A  (cytosol)
   Genes: fadA

33. 3-hydroxyacyl-CoA dehydrogenase (3-oxodecanoyl-CoA), EC 1.1.1.35, 1.1.1.211
   3-Oxodecanoyl-CoA + H+ + Nicotinamide adenine dinucleotide - reduced <-> (S)-3-Hydroxydecanoyl-CoA + Nicotinamide adenine dinucleotide  (cytosol)
   Genes: fadJ

34. Acetyl-CoA C-acyltransferase (decanoyl-CoA) (r), EC 2.3.1.9
   Acetyl-CoA + Decanoyl-CoA (n-C10:0CoA) <-> 3-Oxododecanoyl-CoA + Coenzyme A  (cytosol)
   Genes: fadI

35. 3-hydroxyacyl-CoA dehydrogenase (3-oxododecanoyl-CoA), EC 1.1.1.35, 1.1.1.211
   3-Oxododecanoyl-CoA + H+ + Nicotinamide adenine dinucleotide - reduced <-> (S)-3-Hydroxydodecanoyl-CoA + Nicotinamide adenine dinucleotide  (cytosol)
   Genes: fadJ

36. Acetyl-CoA C-acyltransferase (dodecanoyl-CoA) (r), EC 2.3.1.9, 2.3.1.16
   Acetyl-CoA + Dodecanoyl-CoA (n-C12:0CoA) <-> 3-Oxotetradecanoyl-CoA + Coenzyme A  (cytosol)
   Genes: fadA

37. 3-hydroxyacyl-CoA dehydrogenase (3-oxotetradecanoyl-CoA), EC 1.1.1.35, 1.1.1.211
   3-Oxotetradecanoyl-CoA + H+ + Nicotinamide adenine dinucleotide - reduced <-> (S)-3-Hydroxytetradecanoyl-CoA + Nicotinamide adenine dinucleotide  (cytosol)
   Genes: fadJ

38. Acetyl-CoA C-acetyltransferase, EC 2.3.1.9
   2 Acetyl-CoA <-> Acetoacetyl-CoA + Coenzyme A  (cytosol)
   Genes: fadA

39. 3-hydroxyacyl-CoA dehydrogenase (acetoacetyl-CoA), EC 1.1.1.35
   Acetoacetyl-CoA + H+ + Nicotinamide adenine dinucleotide - reduced <-> (S)-3-Hydroxybutanoyl-CoA + Nicotinamide adenine dinucleotide  (cytosol)
   Genes: fadJ

40. 3-hydroxyacyl-CoA dehydratase (3-hydroxybutanoyl-CoA), EC 4.2.1.150, 4.2.1.17, 4.2.1.55
   (S)-3-Hydroxybutanoyl-CoA <-> Crotonoyl-CoA + H2O  (cytosol)
   Genes: fadB

41. Acyl-CoA dehydrogenase (butanoyl-CoA)
   Crotonoyl-CoA + Flavin adenine dinucleotide reduced -> Butanoyl-CoA + Flavin adenine dinucleotide oxidized  (cytosol)
   Genes: ydiO

42. Acyl-CoA dehydrogenase (butanoyl-CoA), EC 1.3.99.3, 1.3.8.1, 1.3.99.-, 1.3.3.6, 1.3.8.7
   Butanoyl-CoA + Flavin adenine dinucleotide oxidized -> Crotonoyl-CoA + Flavin adenine dinucleotide reduced  (cytosol)
   Genes: fadE

43. Acetyl-CoA:oxalate CoA-transferase
   Acetyl-CoA + Oxalate <-> Acetate + Oxalyl-CoA  (cytosol)
   Genes: yfdE

Genes: fadB, accD, accB, accC, accA, fabF, fadJ, fabB, acpP, fabD, fabH, fadA, fadI, fadE, ydiO, yfdE

Subsystem: Membrane Lipid Metabolism